One subsystem of Azoarcus_sp._EbN1_SEED_model (yw595/SEED), a genome-scale metabolic model of Aromatoleum aromaticum EbN1: 3 reactions and 1 gene.

1. L-Glutamate 5-semialdehyde:NAD+ oxidoreductase, EC 1.5.1.12
   H2O + NAD + L-Glutamate5-semialdehyde ⇌ NADH + L-Glutamate + 2 H+  (cytosol)
   Genes: peg.835

2. trans-4-Hydroxy-L-proline:NAD+ oxidoreductase, EC 1.5.1.12
   FAD + trans-4-Hydroxy-L-proline ⇌ FADH2 + 3-Hydroxy-L-1-pyrroline-5-carboxylate  (cytosol)
   Genes: peg.835

3. Proline dehydrogenase, EC 1.5.99.8
   FAD + L-Proline ⇌ FADH2 + 1-Pyrroline-5-carboxylate  (cytosol)
   Genes: peg.835

Subsystem: Proline, 4-hydroxyproline uptake and utilization